Fatty acid biosynthesis - Pantoea ananatis LMG 5342
KEGG pathway plf00061
Organism: Pantoea ananatis LMG 5342 (Prokaryotes > Bacteria > Enterobacteria > Pantoea)
Projected from a reference pathway through KEGG orthologs, so not all of it need apply to this organism.
Class: Metabolism > Lipid metabolism

## Fatty acid biosynthesis, elongation (module M00083, complete in this genome)
Step 1: Acetyl-[acyl-carrier protein] + Malonyl-[acyl-carrier protein] => Acetoacetyl-[acp]. Acetyl-[acyl-carrier protein] + Malonyl-[acyl-carrier protein] <=> Acetoacetyl-[acp] + CO2 + Acyl-carrier protein (R04355, EC 2.3.1.179, 2.3.1.41). Catalysed by 3-oxoacyl-[acyl-carrier-protein] synthase I: fabB (PANA5342_1372); 3-oxoacyl-[acyl-carrier-protein] synthase II: fabF (PANA5342_2740).
Step 2: Acetoacetyl-[acp] <=> (3R)-3-Hydroxybutanoyl-[acyl-carrier protein]. (3R)-3-Hydroxybutanoyl-[acyl-carrier protein] + NADP+ <=> Acetoacetyl-[acp] + NADPH + H+ (R04533, EC 1.1.1.100). Catalysed by 3-oxoacyl-[acyl-carrier protein] reductase: fabG7 (PANA5342_2254), fabG11 (PANA5342_2742).
Step 3: (3R)-3-Hydroxybutanoyl-[acyl-carrier protein] <=> But-2-enoyl-[acyl-carrier protein]. (3R)-3-Hydroxybutanoyl-[acyl-carrier protein] <=> But-2-enoyl-[acyl-carrier protein] + H2O (R04428, EC 4.2.1.59). Catalysed by 3-hydroxyacyl-[acyl-carrier protein] dehydratase / trans-2-decenoyl-[acyl-carrier protein] isomerase: fabA (PANA5342_2888); 3-hydroxyacyl-[acyl-carrier-protein] dehydratase: fabZ (PANA5342_3504).
Step 4: But-2-enoyl-[acyl-carrier protein] <=> Butyryl-[acp]. Butyryl-[acp] + NAD+ <=> But-2-enoyl-[acyl-carrier protein] + NADH + H+ (R04429, EC 1.3.1.9). Catalysed by enoyl-[acyl-carrier protein] reductase I: fabI (PANA5342_2140). Alternatively: Butyryl-[acp] + NADP+ <=> But-2-enoyl-[acyl-carrier protein] + NADPH + H+ (R04430, EC 1.3.1.10). Catalysed by enoyl-[acyl-carrier protein] reductase I: fabI.
Step 5: Butyryl-[acp] + Malonyl-[acyl-carrier protein] => 3-Oxohexanoyl-[acp]. Butyryl-[acp] + Malonyl-[acyl-carrier protein] <=> 3-Oxohexanoyl-[acp] + CO2 + Acyl-carrier protein (R04952, EC 2.3.1.179, 2.3.1.41). Catalysed by 3-oxoacyl-[acyl-carrier-protein] synthase I: fabB; 3-oxoacyl-[acyl-carrier-protein] synthase II: fabF.
Step 6: 3-Oxohexanoyl-[acp] <=> (3R)-3-Hydroxyhexanoyl-[acyl-carrier protein]. (3R)-3-Hydroxyhexanoyl-[acyl-carrier protein] + NADP+ <=> 3-Oxohexanoyl-[acp] + NADPH + H+ (R04953, EC 1.1.1.100). Catalysed by 3-oxoacyl-[acyl-carrier protein] reductase: fabG7, fabG11.
Step 7: (3R)-3-Hydroxyhexanoyl-[acyl-carrier protein] <=> trans-Hex-2-enoyl-[acp]. (3R)-3-Hydroxyhexanoyl-[acyl-carrier protein] <=> trans-Hex-2-enoyl-[acp] + H2O (R04954, EC 4.2.1.59). Catalysed by 3-hydroxyacyl-[acyl-carrier protein] dehydratase / trans-2-decenoyl-[acyl-carrier protein] isomerase: fabA; 3-hydroxyacyl-[acyl-carrier-protein] dehydratase: fabZ.
Step 8: trans-Hex-2-enoyl-[acp] <=> Hexanoyl-[acp]. Hexanoyl-[acp] + NAD+ <=> trans-Hex-2-enoyl-[acp] + NADH + H+ (R04955, EC 1.3.1.9). Catalysed by enoyl-[acyl-carrier protein] reductase I: fabI. Alternatively: Hexanoyl-[acp] + NADP+ <=> trans-Hex-2-enoyl-[acp] + NADPH + H+ (R04956, EC 1.3.1.10). Catalysed by enoyl-[acyl-carrier protein] reductase I: fabI.
Step 9: Hexanoyl-[acp] + Malonyl-[acyl-carrier protein] => 3-Oxooctanoyl-[acp]. Hexanoyl-[acp] + Malonyl-[acyl-carrier protein] <=> 3-Oxooctanoyl-[acp] + CO2 + Acyl-carrier protein (R04957, EC 2.3.1.179, 2.3.1.41). Catalysed by 3-oxoacyl-[acyl-carrier-protein] synthase I: fabB; 3-oxoacyl-[acyl-carrier-protein] synthase II: fabF.
Step 10: 3-Oxooctanoyl-[acp] <=> (3R)-3-Hydroxyoctanoyl-[acyl-carrier protein]. (3R)-3-Hydroxyoctanoyl-[acyl-carrier protein] + NADP+ <=> 3-Oxooctanoyl-[acp] + NADPH + H+ (R04536, EC 1.1.1.100). Catalysed by 3-oxoacyl-[acyl-carrier protein] reductase: fabG7, fabG11.
Step 11: (3R)-3-Hydroxyoctanoyl-[acyl-carrier protein] <=> trans-Oct-2-enoyl-[acp]. (3R)-3-Hydroxyoctanoyl-[acyl-carrier protein] <=> trans-Oct-2-enoyl-[acp] + H2O (R04537, EC 4.2.1.59). Catalysed by 3-hydroxyacyl-[acyl-carrier protein] dehydratase / trans-2-decenoyl-[acyl-carrier protein] isomerase: fabA; 3-hydroxyacyl-[acyl-carrier-protein] dehydratase: fabZ.
Step 12: trans-Oct-2-enoyl-[acp] <=> Octanoyl-[acp]. Octanoyl-[acp] + NAD+ <=> trans-Oct-2-enoyl-[acp] + NADH + H+ (R04958, EC 1.3.1.9). Catalysed by enoyl-[acyl-carrier protein] reductase I: fabI. Alternatively: Octanoyl-[acp] + NADP+ <=> trans-Oct-2-enoyl-[acp] + NADPH + H+ (R04959, EC 1.3.1.10). Catalysed by enoyl-[acyl-carrier protein] reductase I: fabI.
Step 13: Octanoyl-[acp] + Malonyl-[acyl-carrier protein] => 3-Oxodecanoyl-[acp]. Octanoyl-[acp] + Malonyl-[acyl-carrier protein] <=> 3-Oxodecanoyl-[acp] + CO2 + Acyl-carrier protein (R04960, EC 2.3.1.179, 2.3.1.41). Catalysed by 3-oxoacyl-[acyl-carrier-protein] synthase I: fabB; 3-oxoacyl-[acyl-carrier-protein] synthase II: fabF.
Step 14: 3-Oxodecanoyl-[acp] <=> (3R)-3-Hydroxydecanoyl-[acyl-carrier protein]. (3R)-3-Hydroxydecanoyl-[acyl-carrier protein] + NADP+ <=> 3-Oxodecanoyl-[acp] + NADPH (R04534, EC 1.1.1.100). Catalysed by 3-oxoacyl-[acyl-carrier protein] reductase: fabG7, fabG11.
Step 15: (3R)-3-Hydroxydecanoyl-[acyl-carrier protein] <=> trans-Dec-2-enoyl-[acp]. (3R)-3-Hydroxydecanoyl-[acyl-carrier protein] <=> trans-Dec-2-enoyl-[acp] + H2O (R04535, EC 4.2.1.59). Catalysed by 3-hydroxyacyl-[acyl-carrier protein] dehydratase / trans-2-decenoyl-[acyl-carrier protein] isomerase: fabA; 3-hydroxyacyl-[acyl-carrier-protein] dehydratase: fabZ.
Step 16: trans-Dec-2-enoyl-[acp] <=> Decanoyl-[acp]. Decanoyl-[acp] + NAD+ <=> trans-Dec-2-enoyl-[acp] + NADH + H+ (R04961, EC 1.3.1.9). Catalysed by enoyl-[acyl-carrier protein] reductase I: fabI. Alternatively: Decanoyl-[acp] + NADP+ <=> trans-Dec-2-enoyl-[acp] + NADPH + H+ (R04962, EC 1.3.1.10). Catalysed by enoyl-[acyl-carrier protein] reductase I: fabI.
Step 17: Decanoyl-[acp] + Malonyl-[acyl-carrier protein] => 3-Oxododecanoyl-[acp]. Decanoyl-[acp] + Malonyl-[acyl-carrier protein] <=> 3-Oxododecanoyl-[acp] + CO2 + Acyl-carrier protein (R04963, EC 2.3.1.179, 2.3.1.41). Catalysed by 3-oxoacyl-[acyl-carrier-protein] synthase I: fabB; 3-oxoacyl-[acyl-carrier-protein] synthase II: fabF.
Step 18: 3-Oxododecanoyl-[acp] <=> (3R)-3-Hydroxydodecanoyl-[acyl-carrier protein]. (3R)-3-Hydroxydodecanoyl-[acyl-carrier protein] + NADP+ <=> 3-Oxododecanoyl-[acp] + NADPH + H+ (R04964, EC 1.1.1.100). Catalysed by 3-oxoacyl-[acyl-carrier protein] reductase: fabG7, fabG11.
Step 19: (3R)-3-Hydroxydodecanoyl-[acyl-carrier protein] <=> trans-Dodec-2-enoyl-[acp]. (3R)-3-Hydroxydodecanoyl-[acyl-carrier protein] <=> trans-Dodec-2-enoyl-[acp] + H2O (R04965, EC 4.2.1.59). Catalysed by 3-hydroxyacyl-[acyl-carrier protein] dehydratase / trans-2-decenoyl-[acyl-carrier protein] isomerase: fabA; 3-hydroxyacyl-[acyl-carrier-protein] dehydratase: fabZ.
Step 20: trans-Dodec-2-enoyl-[acp] <=> Dodecanoyl-[acyl-carrier protein]. Dodecanoyl-[acyl-carrier protein] + NAD+ <=> trans-Dodec-2-enoyl-[acp] + NADH + H+ (R04724, EC 1.3.1.9). Catalysed by enoyl-[acyl-carrier protein] reductase I: fabI. Alternatively: Dodecanoyl-[acyl-carrier protein] + NADP+ <=> trans-Dodec-2-enoyl-[acp] + NADPH + H+ (R04725, EC 1.3.1.10). Catalysed by enoyl-[acyl-carrier protein] reductase I: fabI.
Step 21: Dodecanoyl-[acyl-carrier protein] + Malonyl-[acyl-carrier protein] => 3-Oxotetradecanoyl-[acp]. Dodecanoyl-[acyl-carrier protein] + Malonyl-[acyl-carrier protein] <=> 3-Oxotetradecanoyl-[acp] + CO2 + Acyl-carrier protein (R04726, EC 2.3.1.179, 2.3.1.41). Catalysed by 3-oxoacyl-[acyl-carrier-protein] synthase I: fabB; 3-oxoacyl-[acyl-carrier-protein] synthase II: fabF.
Step 22: 3-Oxotetradecanoyl-[acp] <=> (3R)-3-Hydroxytetradecanoyl-[acyl-carrier protein]. (3R)-3-Hydroxytetradecanoyl-[acyl-carrier protein] + NADP+ <=> 3-Oxotetradecanoyl-[acp] + NADPH + H+ (R04566, EC 1.1.1.100). Catalysed by 3-oxoacyl-[acyl-carrier protein] reductase: fabG7, fabG11.
Step 23: (3R)-3-Hydroxytetradecanoyl-[acyl-carrier protein] <=> trans-Tetradec-2-enoyl-[acp]. (3R)-3-Hydroxytetradecanoyl-[acyl-carrier protein] <=> trans-Tetradec-2-enoyl-[acp] + H2O (R04568, EC 4.2.1.59). Catalysed by 3-hydroxyacyl-[acyl-carrier protein] dehydratase / trans-2-decenoyl-[acyl-carrier protein] isomerase: fabA; 3-hydroxyacyl-[acyl-carrier-protein] dehydratase: fabZ.
Step 24: trans-Tetradec-2-enoyl-[acp] <=> Tetradecanoyl-[acp]. Tetradecanoyl-[acp] + NAD+ <=> trans-Tetradec-2-enoyl-[acp] + NADH + H+ (R04966, EC 1.3.1.9). Catalysed by enoyl-[acyl-carrier protein] reductase I: fabI. Alternatively: Tetradecanoyl-[acp] + NADP+ <=> trans-Tetradec-2-enoyl-[acp] + NADPH + H+ (R04967, EC 1.3.1.10). Catalysed by enoyl-[acyl-carrier protein] reductase I: fabI.
Step 25: Tetradecanoyl-[acp] + Malonyl-[acyl-carrier protein] => 3-Oxohexadecanoyl-[acp]. Tetradecanoyl-[acp] + Malonyl-[acyl-carrier protein] <=> 3-Oxohexadecanoyl-[acp] + CO2 + Acyl-carrier protein (R04968, EC 2.3.1.179, 2.3.1.41). Catalysed by 3-oxoacyl-[acyl-carrier-protein] synthase I: fabB; 3-oxoacyl-[acyl-carrier-protein] synthase II: fabF.
Step 26: 3-Oxohexadecanoyl-[acp] <=> (3R)-3-Hydroxypalmitoyl-[acyl-carrier protein]. (3R)-3-Hydroxypalmitoyl-[acyl-carrier protein] + NADP+ <=> 3-Oxohexadecanoyl-[acp] + NADPH + H+ (R04543, EC 1.1.1.100). Catalysed by 3-oxoacyl-[acyl-carrier protein] reductase: fabG7, fabG11.
Step 27: (3R)-3-Hydroxypalmitoyl-[acyl-carrier protein] <=> trans-Hexadec-2-enoyl-[acp]. (3R)-3-Hydroxypalmitoyl-[acyl-carrier protein] <=> trans-Hexadec-2-enoyl-[acp] + H2O (R04544, EC 4.2.1.59). Catalysed by 3-hydroxyacyl-[acyl-carrier protein] dehydratase / trans-2-decenoyl-[acyl-carrier protein] isomerase: fabA; 3-hydroxyacyl-[acyl-carrier-protein] dehydratase: fabZ.
Step 28: trans-Hexadec-2-enoyl-[acp] <=> Hexadecanoyl-[acp]. Hexadecanoyl-[acp] + NAD+ <=> trans-Hexadec-2-enoyl-[acp] + NADH + H+ (R04969, EC 1.3.1.9). Catalysed by enoyl-[acyl-carrier protein] reductase I: fabI. Alternatively: Hexadecanoyl-[acp] + NADP+ <=> trans-Hexadec-2-enoyl-[acp] + NADPH + H+ (R04970, EC 1.3.1.10). Catalysed by enoyl-[acyl-carrier protein] reductase I: fabI.

## Fatty acid biosynthesis, initiation (module M00082, complete in this genome)
Step 1: Acetyl-CoA <=> Malonyl-CoA. ATP + Acetyl-CoA + HCO3- <=> ADP + Orthophosphate + Malonyl-CoA (R00742, EC 6.4.1.2). Catalysed by acetyl-CoA carboxylase, biotin carboxylase subunit: accC (PANA5342_0471); acetyl-CoA carboxylase carboxyl transferase subunit alpha: accA (PANA5342_3499); acetyl-CoA carboxylase carboxyl transferase subunit beta: accD (PANA5342_1386); acetyl-CoA carboxylase biotin carboxyl carrier protein: accB (PANA5342_0472).
Step 2: Malonyl-CoA => Malonyl-[acyl-carrier protein]. Malonyl-CoA + Acyl-carrier protein <=> CoA + Malonyl-[acyl-carrier protein] (R01626, EC 2.3.1.39). Catalysed by [acyl-carrier-protein] S-malonyltransferase: fabD (PANA5342_2743).
Step 3: From the substrate of step 1: Acetyl-CoA => Acetyl-[acyl-carrier protein]. Reaction R01624. No gene is listed for this step.
Step 4: Acetyl-[acyl-carrier protein] + Malonyl-[acyl-carrier protein] => Acetoacetyl-[acp]. Reaction R04355 (fabB, fabF), as in step 1 of module M00083.
Alternative to steps 3-4: Acetyl-CoA + Malonyl-[acyl-carrier protein] => Acetoacetyl-[acp]. Acetyl-CoA + Malonyl-[acyl-carrier protein] <=> Acetoacetyl-[acp] + CoA + CO2 (R10707, EC 2.3.1.180). Catalysed by 3-oxoacyl-[acyl-carrier-protein] synthase III: fabH (PANA5342_2744).

## Further reactions
Hexadecanoic acid => Palmitoyl-CoA. ATP + Hexadecanoic acid + CoA <=> AMP + Palmitoyl-CoA + Diphosphate (R01280, EC 6.2.1.3). Catalysed by long-chain-fatty-acid---CoA ligase: fadD (PANA5342_2038), PANA5342_3761.
Acyl-[acyl-carrier protein] + Malonyl-[acyl-carrier protein] => 3-Oxoacyl-[acyl-carrier protein]. Acyl-[acyl-carrier protein] + Malonyl-[acyl-carrier protein] <=> 3-Oxoacyl-[acyl-carrier protein] + CO2 + Acyl-carrier protein (R02768, EC 2.3.1.179, 2.3.1.41). Catalysed by 3-oxoacyl-[acyl-carrier-protein] synthase I: fabB; 3-oxoacyl-[acyl-carrier-protein] synthase II: fabF.
3-Oxoacyl-[acyl-carrier protein] <=> (3R)-3-Hydroxyacyl-[acyl-carrier protein]. (3R)-3-Hydroxyacyl-[acyl-carrier protein] + NADP+ <=> 3-Oxoacyl-[acyl-carrier protein] + NADPH + H+ (R02767, EC 1.1.1.100). Catalysed by 3-oxoacyl-[acyl-carrier protein] reductase: fabG7, fabG11.
(3R)-3-Hydroxyacyl-[acyl-carrier protein] <=> trans-2,3-Dehydroacyl-[acyl-carrier protein]. (3R)-3-Hydroxyacyl-[acyl-carrier protein] <=> trans-2,3-Dehydroacyl-[acyl-carrier protein] + H2O (R10208, EC 4.2.1.59). Catalysed by 3-hydroxyacyl-[acyl-carrier protein] dehydratase / trans-2-decenoyl-[acyl-carrier protein] isomerase: fabA; 3-hydroxyacyl-[acyl-carrier-protein] dehydratase: fabZ.
trans-2,3-Dehydroacyl-[acyl-carrier protein] <=> Acyl-[acyl-carrier protein]. Acyl-[acyl-carrier protein] + NAD+ <=> trans-2,3-Dehydroacyl-[acyl-carrier protein] + NADH + H+ (R01403, EC 1.3.1.9). Catalysed by enoyl-[acyl-carrier protein] reductase I: fabI.
trans-2,3-Dehydroacyl-[acyl-carrier protein] <=> Acyl-[acyl-carrier protein]. Acyl-[acyl-carrier protein] + NADP+ <=> trans-2,3-Dehydroacyl-[acyl-carrier protein] + NADPH + H+ (R01404, EC 1.3.1.10). Catalysed by enoyl-[acyl-carrier protein] reductase I: fabI.
Hexadecanoyl-[acp] + Malonyl-[acyl-carrier protein] => 3-Oxostearoyl-[acp]. Hexadecanoyl-[acp] + Malonyl-[acyl-carrier protein] <=> 3-Oxostearoyl-[acp] + Acyl-carrier protein + CO2 (R07762, EC 2.3.1.179, 2.3.1.41). Catalysed by 3-oxoacyl-[acyl-carrier-protein] synthase I: fabB; 3-oxoacyl-[acyl-carrier-protein] synthase II: fabF.
3-Oxostearoyl-[acp] <=> (3R)-3-Hydroxyoctadecanoyl-[acyl-carrier protein]. 3-Oxostearoyl-[acp] + NADPH + H+ <=> (3R)-3-Hydroxyoctadecanoyl-[acyl-carrier protein] + NADP+ (R07763, EC 1.1.1.100). Catalysed by 3-oxoacyl-[acyl-carrier protein] reductase: fabG7, fabG11.
(3R)-3-Hydroxyoctadecanoyl-[acyl-carrier protein] <=> (2E)-Octadecenoyl-[acp]. (3R)-3-Hydroxyoctadecanoyl-[acyl-carrier protein] <=> (2E)-Octadecenoyl-[acp] + H2O (R07764, EC 2.3.1.-, 4.2.1.-). Catalysed by 3-hydroxyacyl-[acyl-carrier-protein] dehydratase: fabZ.
(2E)-Octadecenoyl-[acp] <=> Octadecanoyl-[acyl-carrier protein]. (2E)-Octadecenoyl-[acp] + NADH + H+ <=> Octadecanoyl-[acyl-carrier protein] + NAD+ (R07765, EC 1.3.1.9). Catalysed by enoyl-[acyl-carrier protein] reductase I: fabI.
trans-Dec-2-enoyl-[acp] <=> cis-Dec-3-enoyl-[acp] (R07639, EC 5.3.3.14). Catalysed by 3-hydroxyacyl-[acyl-carrier protein] dehydratase / trans-2-decenoyl-[acyl-carrier protein] isomerase: fabA.
Long-chain fatty acid => Long-chain acyl-CoA. ATP + Long-chain fatty acid + CoA <=> AMP + Diphosphate + Long-chain acyl-CoA (R00390, EC 6.2.1.3). Catalysed by long-chain-fatty-acid---CoA ligase: fadD, PANA5342_3761.

## Modules complete in this genome
beta-Oxidation, acyl-CoA synthesis (M00086)
Fatty acid biosynthesis, initiation (M00082)
Fatty acid biosynthesis, elongation (M00083)
